Reactions with no subsystem in Komagataella phaffii GS115 (part 49 of 128)
Subsystem of modelPP_SOD (edkerk/pcSecYeastSpecies), a genome-scale metabolic model of Komagataella phaffii GS115. It holds 18082 reactions and 849 genes.

8211. r_PAS_chr4_0111_SP_degradation
   27 H2O + 27 ATP + PAS_chr4_0111_sp → 27 H+ + 27 Phosphate + 27 ADP + L-Methionine + 4 L-Serine + L-Alanine + 3 L-Aspartate + Glycine + L-Phenylalanine + L-Lysine + L-Threonine + L-Leucine + 3 L-Histidine + 2 L-Proline + 2 L-Isoleucine  (cytoplasm)

8212. r_PAS_chr4_0120_subunit_degradation
   375 H2O + 375 ATP + PAS_chr4_0120_subunit → 375 H+ + 375 Phosphate + 10 L-Glutamine + 21 L-Glutamate + 375 ADP + 6 L-Methionine + 17 L-Serine + 21 L-Alanine + 16 L-Aspartate + 14 Glycine + 7 L-Asparagine + 21 L-Arginine + 4 L-Tryptophan + 18 L-Phenylalanine + 18 L-Lysine + 13 L-Tyrosine + 19 L-Threonine + 2 L-Cysteine + 20 L-Leucine + 6 L-Histidine + 24 L-Valine + 23 L-Proline + 10 L-Isoleucine  (cytoplasm)

8213. r_PAS_chr4_0122_subunit_degradation
   630 H2O + 630 ATP + PAS_chr4_0122_subunit → 630 H+ + 630 Phosphate + 21 L-Glutamine + 23 L-Glutamate + 630 ADP + 13 L-Methionine + 34 L-Serine + 33 L-Alanine + 33 L-Aspartate + 41 Glycine + 21 L-Asparagine + 23 L-Arginine + 2 L-Tryptophan + 27 L-Phenylalanine + 36 L-Lysine + 21 L-Tyrosine + 21 L-Threonine + 4 L-Cysteine + 48 L-Leucine + 8 L-Histidine + 31 L-Valine + 16 L-Proline + 30 L-Isoleucine  (cytoplasm)

8214. r_PAS_chr4_0138_subunit_degradation
   546 H2O + 546 ATP + PAS_chr4_0138_subunit → 546 H+ + 546 Phosphate + 17 L-Glutamine + 17 L-Glutamate + 546 ADP + 5 L-Methionine + 36 L-Serine + 28 L-Alanine + 27 L-Aspartate + 29 Glycine + 21 L-Asparagine + 19 L-Arginine + 2 L-Tryptophan + 19 L-Phenylalanine + 22 L-Lysine + 17 L-Tyrosine + 24 L-Threonine + 7 L-Cysteine + 42 L-Leucine + 13 L-Histidine + 31 L-Valine + 22 L-Proline + 23 L-Isoleucine  (cytoplasm)

8215. r_PAS_chr4_0142_subunit_degradation
   202 H2O + 202 ATP + PAS_chr4_0142_subunit → 202 H+ + 202 Phosphate + 6 L-Glutamine + 5 L-Glutamate + 202 ADP + 3 L-Methionine + 13 L-Serine + 11 L-Alanine + 13 L-Aspartate + 8 Glycine + 9 L-Asparagine + 7 L-Arginine + 2 L-Tryptophan + 11 L-Phenylalanine + 12 L-Lysine + 10 L-Tyrosine + 4 L-Threonine + 15 L-Leucine + 3 L-Histidine + 5 L-Valine + 12 L-Proline + 8 L-Isoleucine  (cytoplasm)

8216. r_PAS_chr4_0149_SP_degradation
   27 H2O + 27 ATP + PAS_chr4_0149_sp → 27 H+ + 27 Phosphate + 27 ADP + L-Methionine + L-Serine + 3 L-Alanine + L-Aspartate + 2 L-Asparagine + L-Phenylalanine + L-Tyrosine + L-Threonine + L-Leucine + 6 L-Valine + 3 L-Isoleucine  (cytoplasm)

8217. r_PAS_chr4_0152_subunit_degradation
   861 H2O + 861 ATP + PAS_chr4_0152_subunit → 861 H+ + 861 Phosphate + 14 L-Glutamine + 41 L-Glutamate + 861 ADP + 17 L-Methionine + 42 L-Serine + 42 L-Alanine + 42 L-Aspartate + 60 Glycine + 32 L-Asparagine + 32 L-Arginine + 9 L-Tryptophan + 28 L-Phenylalanine + 39 L-Lysine + 31 L-Tyrosine + 41 L-Threonine + 11 L-Cysteine + 48 L-Leucine + 23 L-Histidine + 36 L-Valine + 43 L-Proline + 33 L-Isoleucine  (cytoplasm)

8218. r_PAS_chr4_0153_SP_degradation
   26 H2O + 26 ATP + PAS_chr4_0153_sp → 26 H+ + 26 Phosphate + L-Glutamate + 26 ADP + L-Methionine + L-Serine + 4 L-Alanine + Glycine + L-Threonine + 5 L-Leucine + 2 L-Valine + L-Proline + 3 L-Isoleucine  (cytoplasm)

8219. r_PAS_chr4_0178_subunit_degradation
   803 H2O + 803 ATP + PAS_chr4_0178_subunit → 803 H+ + 803 Phosphate + 28 L-Glutamine + 42 L-Glutamate + 803 ADP + 12 L-Methionine + 44 L-Serine + 33 L-Alanine + 40 L-Aspartate + 34 Glycine + 29 L-Asparagine + 30 L-Arginine + 9 L-Tryptophan + 21 L-Phenylalanine + 61 L-Lysine + 21 L-Tyrosine + 34 L-Threonine + 14 L-Cysteine + 49 L-Leucine + 18 L-Histidine + 38 L-Valine + 34 L-Proline + 28 L-Isoleucine  (cytoplasm)

8220. r_PAS_chr4_0198_SP_degradation
   27 H2O + 27 ATP + PAS_chr4_0198_sp → 27 H+ + 27 Phosphate + L-Glutamate + 27 ADP + L-Methionine + 2 L-Serine + 2 L-Alanine + L-Asparagine + L-Tryptophan + 4 L-Phenylalanine + L-Lysine + 2 L-Tyrosine + 4 L-Leucine + L-Valine + L-Isoleucine  (cytoplasm)

8221. r_PAS_chr4_0210_subunit_degradation
   395 H2O + 395 ATP + PAS_chr4_0210_subunit → 395 H+ + 395 Phosphate + 8 L-Glutamine + 8 L-Glutamate + 395 ADP + 12 L-Methionine + 18 L-Serine + 36 L-Alanine + 15 L-Aspartate + 34 Glycine + 12 L-Asparagine + 15 L-Arginine + 5 L-Tryptophan + 23 L-Phenylalanine + 25 L-Lysine + 12 L-Tyrosine + 14 L-Threonine + 2 L-Cysteine + 27 L-Leucine + 19 L-Valine + 6 L-Proline + 14 L-Isoleucine  (cytoplasm)

8222. r_PAS_chr4_0213_subunit_degradation
   327 H2O + 327 ATP + PAS_chr4_0213_subunit → 327 H+ + 327 Phosphate + 8 L-Glutamine + 16 L-Glutamate + 327 ADP + 6 L-Methionine + 24 L-Serine + 20 L-Alanine + 12 L-Aspartate + 23 Glycine + 9 L-Asparagine + 9 L-Arginine + L-Tryptophan + 9 L-Phenylalanine + 19 L-Lysine + 9 L-Tyrosine + 13 L-Threonine + 3 L-Cysteine + 25 L-Leucine + 4 L-Histidine + 24 L-Valine + 6 L-Proline + 13 L-Isoleucine  (cytoplasm)

8223. r_PAS_chr4_0219_subunit_degradation
   283 H2O + 283 ATP + PAS_chr4_0219_subunit → 283 H+ + 283 Phosphate + 11 L-Glutamine + 19 L-Glutamate + 283 ADP + 3 L-Methionine + 19 L-Serine + 18 L-Alanine + 14 L-Aspartate + 11 Glycine + 13 L-Asparagine + 9 L-Arginine + 2 L-Tryptophan + 9 L-Phenylalanine + 15 L-Lysine + 5 L-Tyrosine + 17 L-Threonine + 4 L-Cysteine + 15 L-Leucine + 3 L-Histidine + 16 L-Valine + 4 L-Proline + 12 L-Isoleucine  (cytoplasm)

8224. r_PAS_chr4_0228_subunit_degradation
   868 H2O + 868 ATP + PAS_chr4_0228_subunit → 868 H+ + 868 Phosphate + 33 L-Glutamine + 41 L-Glutamate + 868 ADP + 25 L-Methionine + 38 L-Serine + 67 L-Alanine + 33 L-Aspartate + 49 Glycine + 24 L-Asparagine + 29 L-Arginine + 8 L-Tryptophan + 26 L-Phenylalanine + 40 L-Lysine + 12 L-Tyrosine + 42 L-Threonine + 2 L-Cysteine + 47 L-Leucine + 16 L-Histidine + 57 L-Valine + 41 L-Proline + 39 L-Isoleucine  (cytoplasm)

8225. r_PAS_chr4_0229_subunit_degradation
   781 H2O + 781 ATP + PAS_chr4_0229_subunit → 781 H+ + 781 Phosphate + 19 L-Glutamine + 45 L-Glutamate + 781 ADP + 8 L-Methionine + 56 L-Serine + 32 L-Alanine + 48 L-Aspartate + 32 Glycine + 33 L-Asparagine + 33 L-Arginine + 5 L-Tryptophan + 21 L-Phenylalanine + 48 L-Lysine + 24 L-Tyrosine + 29 L-Threonine + 5 L-Cysteine + 51 L-Leucine + 11 L-Histidine + 30 L-Valine + 24 L-Proline + 48 L-Isoleucine  (cytoplasm)

8226. r_PAS_chr4_0239_subunit_degradation
   1505 H2O + 1505 ATP + PAS_chr4_0239_subunit → 1505 H+ + 1505 Phosphate + 47 L-Glutamine + 70 L-Glutamate + 1505 ADP + 40 L-Methionine + 79 L-Serine + 61 L-Alanine + 70 L-Aspartate + 83 Glycine + 51 L-Asparagine + 60 L-Arginine + 4 L-Tryptophan + 40 L-Phenylalanine + 85 L-Lysine + 45 L-Tyrosine + 54 L-Threonine + 19 L-Cysteine + 110 L-Leucine + 26 L-Histidine + 77 L-Valine + 51 L-Proline + 87 L-Isoleucine  (cytoplasm)

8227. r_PAS_chr4_0245_subunit_degradation
   280 H2O + 280 ATP + PAS_chr4_0245_subunit → 280 H+ + 280 Phosphate + 10 L-Glutamine + 14 L-Glutamate + 280 ADP + 5 L-Methionine + 20 L-Serine + 17 L-Alanine + 4 L-Aspartate + 26 Glycine + 9 L-Asparagine + 10 L-Arginine + 3 L-Tryptophan + 16 L-Phenylalanine + 12 L-Lysine + 5 L-Tyrosine + 13 L-Threonine + 21 L-Leucine + 3 L-Histidine + 11 L-Valine + 8 L-Proline + 10 L-Isoleucine  (cytoplasm)

8228. r_PAS_chr4_0248_subunit_degradation
   526 H2O + 526 ATP + PAS_chr4_0248_subunit → 526 H+ + 526 Phosphate + 13 L-Glutamine + 26 L-Glutamate + 526 ADP + 10 L-Methionine + 23 L-Serine + 37 L-Alanine + 23 L-Aspartate + 32 Glycine + 15 L-Asparagine + 14 L-Arginine + 6 L-Tryptophan + 18 L-Phenylalanine + 30 L-Lysine + 17 L-Tyrosine + 24 L-Threonine + 4 L-Cysteine + 36 L-Leucine + 6 L-Histidine + 28 L-Valine + 24 L-Proline + 20 L-Isoleucine  (cytoplasm)

8229. r_PAS_chr4_0254_SP_degradation
   27 H2O + 27 ATP + PAS_chr4_0254_sp → 27 H+ + 27 Phosphate + 4 L-Glutamine + 27 ADP + L-Methionine + 3 L-Serine + 3 L-Asparagine + 3 L-Threonine + 6 L-Leucine + L-Histidine  (cytoplasm)

8230. r_PAS_chr4_0264_SP_degradation
   27 H2O + 27 ATP + PAS_chr4_0264_sp → 27 H+ + 27 Phosphate + 27 ADP + L-Methionine + 4 L-Serine + L-Alanine + 3 L-Aspartate + 2 L-Phenylalanine + L-Tyrosine + L-Threonine + 3 L-Leucine + L-Histidine + 2 L-Valine + L-Proline + L-Isoleucine  (cytoplasm)

8231. r_PAS_chr4_0269_subunit_degradation
   1215 H2O + 1215 ATP + PAS_chr4_0269_subunit → 1215 H+ + 1215 Phosphate + 50 L-Glutamine + 100 L-Glutamate + 1215 ADP + 15 L-Methionine + 80 L-Serine + 37 L-Alanine + 83 L-Aspartate + 41 Glycine + 47 L-Asparagine + 47 L-Arginine + 6 L-Tryptophan + 38 L-Phenylalanine + 86 L-Lysine + 14 L-Tyrosine + 49 L-Threonine + 8 L-Cysteine + 101 L-Leucine + 12 L-Histidine + 52 L-Valine + 21 L-Proline + 49 L-Isoleucine  (cytoplasm)

8232. r_PAS_chr4_0272_subunit_degradation
   746 H2O + 746 ATP + PAS_chr4_0272_subunit → 746 H+ + 746 Phosphate + 14 L-Glutamine + 40 L-Glutamate + 746 ADP + 11 L-Methionine + 37 L-Serine + 52 L-Alanine + 38 L-Aspartate + 46 Glycine + 26 L-Asparagine + 33 L-Arginine + 5 L-Tryptophan + 24 L-Phenylalanine + 35 L-Lysine + 13 L-Tyrosine + 29 L-Threonine + 5 L-Cysteine + 56 L-Leucine + 10 L-Histidine + 37 L-Valine + 26 L-Proline + 38 L-Isoleucine  (cytoplasm)

8233. r_PAS_chr4_0283_SP_degradation
   27 H2O + 27 ATP + PAS_chr4_0283_sp → 27 H+ + 27 Phosphate + 2 L-Glutamate + 27 ADP + L-Methionine + 2 L-Serine + 2 L-Aspartate + 3 L-Arginine + 2 L-Phenylalanine + L-Lysine + 2 L-Tyrosine + L-Threonine + L-Leucine + 2 L-Valine + L-Proline + L-Isoleucine  (cytoplasm)

8234. r_PAS_chr4_0302_subunit_degradation
   1898 H2O + 1898 ATP + PAS_chr4_0302_subunit → 1898 H+ + 1898 Phosphate + 51 L-Glutamine + 88 L-Glutamate + 1898 ADP + 34 L-Methionine + 99 L-Serine + 96 L-Alanine + 92 L-Aspartate + 102 Glycine + 75 L-Asparagine + 77 L-Arginine + 8 L-Tryptophan + 55 L-Phenylalanine + 112 L-Lysine + 36 L-Tyrosine + 73 L-Threonine + 23 L-Cysteine + 147 L-Leucine + 28 L-Histidine + 107 L-Valine + 65 L-Proline + 93 L-Isoleucine  (cytoplasm)

8235. r_PAS_chr4_0311_subunit_degradation
   486 H2O + 486 ATP + PAS_chr4_0311_subunit → 486 H+ + 486 Phosphate + 21 L-Glutamine + 21 L-Glutamate + 486 ADP + 8 L-Methionine + 22 L-Serine + 23 L-Alanine + 18 L-Aspartate + 32 Glycine + 20 L-Asparagine + 9 L-Arginine + 5 L-Tryptophan + 11 L-Phenylalanine + 31 L-Lysine + 14 L-Tyrosine + 28 L-Threonine + 3 L-Cysteine + 40 L-Leucine + 5 L-Histidine + 26 L-Valine + 15 L-Proline + 23 L-Isoleucine  (cytoplasm)

8236. r_PAS_chr4_0323_subunit_degradation
   591 H2O + 591 ATP + PAS_chr4_0323_subunit → 591 H+ + 591 Phosphate + 11 L-Glutamine + 36 L-Glutamate + 591 ADP + 13 L-Methionine + 41 L-Serine + 20 L-Alanine + 33 L-Aspartate + 16 Glycine + 20 L-Asparagine + 29 L-Arginine + 11 L-Tryptophan + 23 L-Phenylalanine + 43 L-Lysine + 11 L-Tyrosine + 22 L-Threonine + 7 L-Cysteine + 32 L-Leucine + 11 L-Histidine + 26 L-Valine + 25 L-Proline + 26 L-Isoleucine  (cytoplasm)

8237. r_PAS_chr4_0337_subunit_degradation
   747 H2O + 747 ATP + PAS_chr4_0337_subunit → 747 H+ + 747 Phosphate + 16 L-Glutamine + 26 L-Glutamate + 747 ADP + 14 L-Methionine + 35 L-Serine + 46 L-Alanine + 25 L-Aspartate + 58 Glycine + 23 L-Asparagine + 16 L-Arginine + 10 L-Tryptophan + 34 L-Phenylalanine + 31 L-Lysine + 21 L-Tyrosine + 38 L-Threonine + 14 L-Cysteine + 52 L-Leucine + 17 L-Histidine + 30 L-Valine + 16 L-Proline + 54 L-Isoleucine  (cytoplasm)

8238. r_PAS_chr4_0342_SP_degradation
   27 H2O + 27 ATP + PAS_chr4_0342_sp → 27 H+ + 27 Phosphate + 27 ADP + L-Methionine + L-Serine + L-Alanine + L-Asparagine + L-Arginine + 2 L-Phenylalanine + 2 L-Threonine + L-Cysteine + 5 L-Leucine + L-Histidine + 5 L-Valine  (cytoplasm)

8239. r_PAS_chr4_0347_SP_degradation
   27 H2O + 27 ATP + PAS_chr4_0347_sp → 27 H+ + 27 Phosphate + L-Glutamine + L-Glutamate + 27 ADP + L-Methionine + 3 L-Serine + 3 L-Alanine + L-Aspartate + 2 Glycine + L-Phenylalanine + L-Lysine + L-Tyrosine + 3 L-Threonine + 3 L-Leucine  (cytoplasm)

8240. r_PAS_chr4_0368_SP_degradation
   27 H2O + 27 ATP + PAS_chr4_0368_sp → 27 H+ + 27 Phosphate + 2 L-Glutamate + 27 ADP + L-Methionine + 2 L-Serine + 2 L-Alanine + 2 L-Phenylalanine + L-Lysine + L-Tyrosine + 3 L-Threonine + 4 L-Leucine + 3 L-Valine  (cytoplasm)

8241. r_PAS_chr4_0398_SP_degradation
   27 H2O + 27 ATP + PAS_chr4_0398_sp → 27 H+ + 27 Phosphate + L-Glutamate + 27 ADP + 2 L-Methionine + 2 L-Serine + L-Alanine + 4 Glycine + L-Asparagine + L-Tyrosine + 3 L-Threonine + L-Cysteine + L-Leucine + L-Valine + 3 L-Isoleucine  (cytoplasm)

8242. r_PAS_chr4_0416_subunit_degradation
   536 H2O + 536 ATP + PAS_chr4_0416_subunit → 536 H+ + 536 Phosphate + 15 L-Glutamine + 23 L-Glutamate + 536 ADP + 8 L-Methionine + 39 L-Serine + 36 L-Alanine + 22 L-Aspartate + 24 Glycine + 12 L-Asparagine + 17 L-Arginine + 3 L-Tryptophan + 19 L-Phenylalanine + 29 L-Lysine + 13 L-Tyrosine + 23 L-Threonine + L-Cysteine + 35 L-Leucine + 9 L-Histidine + 35 L-Valine + 21 L-Proline + 30 L-Isoleucine  (cytoplasm)

8243. r_PAS_chr4_0419_subunit_degradation
   1063 H2O + 1063 ATP + PAS_chr4_0419_subunit → 1063 H+ + 1063 Phosphate + 18 L-Glutamine + 79 L-Glutamate + 1063 ADP + 22 L-Methionine + 61 L-Serine + 57 L-Alanine + 57 L-Aspartate + 51 Glycine + 28 L-Asparagine + 47 L-Arginine + 5 L-Tryptophan + 23 L-Phenylalanine + 71 L-Lysine + 10 L-Tyrosine + 48 L-Threonine + 7 L-Cysteine + 78 L-Leucine + 9 L-Histidine + 41 L-Valine + 43 L-Proline + 64 L-Isoleucine  (cytoplasm)

8244. r_PAS_chr4_0439_SP_degradation
   27 H2O + 27 ATP + PAS_chr4_0439_sp → 27 H+ + 27 Phosphate + L-Glutamine + L-Glutamate + 27 ADP + L-Methionine + L-Serine + 3 L-Alanine + 4 Glycine + L-Asparagine + L-Lysine + L-Tyrosine + 3 L-Leucine + 4 L-Valine  (cytoplasm)

8245. r_PAS_chr4_0449_subunit_degradation
   659 H2O + 659 ATP + PAS_chr4_0449_subunit → 659 H+ + 659 Phosphate + 25 L-Glutamine + 16 L-Glutamate + 659 ADP + 13 L-Methionine + 45 L-Serine + 35 L-Alanine + 10 L-Aspartate + 32 Glycine + 18 L-Asparagine + 24 L-Arginine + 7 L-Tryptophan + 30 L-Phenylalanine + 36 L-Lysine + 15 L-Tyrosine + 34 L-Threonine + 6 L-Cysteine + 65 L-Leucine + 11 L-Histidine + 30 L-Valine + 23 L-Proline + 33 L-Isoleucine  (cytoplasm)

8246. r_PAS_chr4_0450_SP_degradation
   27 H2O + 27 ATP + PAS_chr4_0450_sp → 27 H+ + 27 Phosphate + 27 ADP + L-Methionine + 2 L-Serine + L-Alanine + L-Asparagine + 2 L-Arginine + L-Tryptophan + L-Phenylalanine + L-Threonine + L-Cysteine + 5 L-Leucine + 2 L-Valine + 3 L-Isoleucine  (cytoplasm)

8247. r_PAS_chr4_0451_SP_degradation
   27 H2O + 27 ATP + PAS_chr4_0451_sp → 27 H+ + 27 Phosphate + 2 L-Glutamine + 27 ADP + 2 L-Methionine + L-Serine + L-Alanine + L-Aspartate + Glycine + 2 L-Arginine + L-Tryptophan + 2 L-Phenylalanine + L-Lysine + L-Tyrosine + 3 L-Leucine + 2 L-Valine + L-Isoleucine  (cytoplasm)

8248. r_PAS_chr4_0465_SP_degradation
   27 H2O + 27 ATP + PAS_chr4_0465_sp → 27 H+ + 27 Phosphate + L-Glutamine + L-Glutamate + 27 ADP + L-Methionine + 2 L-Serine + 3 L-Alanine + Glycine + 2 L-Asparagine + 3 L-Lysine + L-Tyrosine + 3 L-Threonine + L-Valine + 2 L-Isoleucine  (cytoplasm)

8249. r_PAS_chr4_0471_SP_degradation
   27 H2O + 27 ATP + PAS_chr4_0471_sp → 27 H+ + 27 Phosphate + 3 L-Glutamine + 27 ADP + 2 L-Methionine + 2 L-Serine + L-Alanine + L-Aspartate + L-Arginine + L-Lysine + L-Tyrosine + L-Threonine + 4 L-Leucine + 2 L-Histidine + L-Proline + L-Isoleucine  (cytoplasm)

8250. r_PAS_chr4_0477_subunit_degradation
   313 H2O + 313 ATP + PAS_chr4_0477_subunit → 313 H+ + 313 Phosphate + 7 L-Glutamine + 15 L-Glutamate + 313 ADP + 9 L-Methionine + 17 L-Serine + 15 L-Alanine + 12 L-Aspartate + 16 Glycine + 14 L-Asparagine + 11 L-Arginine + 4 L-Tryptophan + 7 L-Phenylalanine + 21 L-Lysine + 7 L-Tyrosine + 9 L-Threonine + 2 L-Cysteine + 27 L-Leucine + 5 L-Histidine + 14 L-Valine + 9 L-Proline + 21 L-Isoleucine  (cytoplasm)

8251. r_PAS_chr4_0488_SP_degradation
   27 H2O + 27 ATP + PAS_chr4_0488_sp → 27 H+ + 27 Phosphate + 27 ADP + L-Methionine + 2 L-Serine + L-Alanine + 2 L-Aspartate + 2 Glycine + L-Asparagine + L-Arginine + L-Lysine + 3 L-Tyrosine + L-Threonine + L-Cysteine + 2 L-Leucine + L-Valine + L-Proline + L-Isoleucine  (cytoplasm)

8252. r_PAS_chr4_0508_SP_degradation
   27 H2O + 27 ATP + PAS_chr4_0508_sp → 27 H+ + 27 Phosphate + L-Glutamate + 27 ADP + L-Methionine + 7 L-Serine + L-Alanine + Glycine + 4 L-Asparagine + 2 L-Arginine + 2 L-Threonine + L-Leucine + L-Proline  (cytoplasm)

8253. r_PAS_chr4_0511_subunit_degradation
   569 H2O + 569 ATP + PAS_chr4_0511_subunit → 569 H+ + 569 Phosphate + 15 L-Glutamine + 21 L-Glutamate + 569 ADP + 9 L-Methionine + 37 L-Serine + 48 L-Alanine + 22 L-Aspartate + 50 Glycine + 25 L-Asparagine + 17 L-Arginine + 4 L-Tryptophan + 21 L-Phenylalanine + 19 L-Lysine + 10 L-Tyrosine + 22 L-Threonine + 6 L-Cysteine + 35 L-Leucine + 9 L-Histidine + 23 L-Valine + 19 L-Proline + 27 L-Isoleucine  (cytoplasm)

8254. r_PAS_chr4_0535_subunit_degradation
   158 H2O + 158 ATP + PAS_chr4_0535_subunit → 158 H+ + 158 Phosphate + 12 L-Glutamine + 6 L-Glutamate + 158 ADP + 6 L-Methionine + 5 L-Serine + 5 L-Alanine + 5 L-Aspartate + 3 Glycine + 8 L-Asparagine + 10 L-Arginine + L-Tryptophan + 9 L-Phenylalanine + 10 L-Lysine + 6 L-Tyrosine + 7 L-Threonine + L-Cysteine + 10 L-Leucine + 3 L-Histidine + 9 L-Valine + 3 L-Proline + 4 L-Isoleucine  (cytoplasm)

8255. r_PAS_chr4_0544_SP_degradation
   27 H2O + 27 ATP + PAS_chr4_0544_sp → 27 H+ + 27 Phosphate + 27 ADP + L-Methionine + L-Alanine + L-Aspartate + Glycine + L-Asparagine + 2 L-Phenylalanine + L-Lysine + 9 L-Leucine + L-Histidine + 3 L-Isoleucine  (cytoplasm)

8256. r_PAS_chr4_0579_SP_degradation
   23 H2O + 23 ATP + PAS_chr4_0579_sp → 23 H+ + 23 Phosphate + 23 ADP + 2 L-Methionine + 3 L-Serine + L-Alanine + L-Aspartate + Glycine + L-Lysine + 2 L-Threonine + L-Cysteine + 4 L-Leucine + 2 L-Isoleucine  (cytoplasm)

8257. r_PAS_chr4_0580_subunit_degradation
   474 H2O + 474 ATP + PAS_chr4_0580_subunit → 474 H+ + 474 Phosphate + 8 L-Glutamine + 19 L-Glutamate + 474 ADP + 9 L-Methionine + 25 L-Serine + 29 L-Alanine + 24 L-Aspartate + 30 Glycine + 15 L-Asparagine + 14 L-Arginine + 2 L-Tryptophan + 13 L-Phenylalanine + 29 L-Lysine + 7 L-Tyrosine + 24 L-Threonine + L-Cysteine + 33 L-Leucine + 9 L-Histidine + 32 L-Valine + 15 L-Proline + 28 L-Isoleucine  (cytoplasm)

8258. r_PAS_chr4_0587_subunit_degradation
   646 H2O + 646 ATP + PAS_chr4_0587_subunit → 646 H+ + 646 Phosphate + 21 L-Glutamine + 32 L-Glutamate + 646 ADP + 11 L-Methionine + 39 L-Serine + 51 L-Alanine + 23 L-Aspartate + 35 Glycine + 17 L-Asparagine + 25 L-Arginine + 3 L-Tryptophan + 19 L-Phenylalanine + 36 L-Lysine + 19 L-Tyrosine + 26 L-Threonine + 2 L-Cysteine + 44 L-Leucine + 10 L-Histidine + 33 L-Valine + 24 L-Proline + 28 L-Isoleucine  (cytoplasm)

8259. r_PAS_chr4_0592_subunit_degradation
   427 H2O + 427 ATP + PAS_chr4_0592_subunit → 427 H+ + 427 Phosphate + 10 L-Glutamine + 12 L-Glutamate + 427 ADP + 12 L-Methionine + 31 L-Serine + 38 L-Alanine + 10 L-Aspartate + 20 Glycine + 16 L-Asparagine + 13 L-Arginine + 3 L-Tryptophan + 14 L-Phenylalanine + 13 L-Lysine + 13 L-Tyrosine + 25 L-Threonine + 3 L-Cysteine + 26 L-Leucine + 8 L-Histidine + 22 L-Valine + 19 L-Proline + 22 L-Isoleucine  (cytoplasm)

8260. r_PAS_chr4_0610_SP_degradation
   24 H2O + 24 ATP + PAS_chr4_0610_sp → 24 H+ + 24 Phosphate + L-Glutamine + 24 ADP + L-Methionine + 2 L-Serine + 2 L-Alanine + L-Tryptophan + L-Phenylalanine + L-Lysine + L-Threonine + 5 L-Leucine + L-Histidine + 3 L-Isoleucine  (cytoplasm)

8261. r_PAS_chr4_0621_SP_degradation
   23 H2O + 23 ATP + PAS_chr4_0621_sp → 23 H+ + 23 Phosphate + 23 ADP + L-Methionine + 2 L-Serine + 3 L-Alanine + L-Asparagine + L-Arginine + 2 L-Threonine + 6 L-Leucine + 2 L-Valine  (cytoplasm)

8262. r_PAS_chr4_0645_subunit_degradation
   560 H2O + 560 ATP + PAS_chr4_0645_subunit → 560 H+ + 560 Phosphate + 15 L-Glutamine + 35 L-Glutamate + 560 ADP + 8 L-Methionine + 25 L-Serine + 33 L-Alanine + 17 L-Aspartate + 36 Glycine + 16 L-Asparagine + 15 L-Arginine + 3 L-Tryptophan + 16 L-Phenylalanine + 39 L-Lysine + 14 L-Tyrosine + 25 L-Threonine + 7 L-Cysteine + 41 L-Leucine + 9 L-Histidine + 30 L-Valine + 17 L-Proline + 31 L-Isoleucine  (cytoplasm)

8263. r_PAS_chr4_0662_SP_degradation
   27 H2O + 27 ATP + PAS_chr4_0662_sp → 27 H+ + 27 Phosphate + L-Glutamine + 2 L-Glutamate + 27 ADP + L-Methionine + 3 L-Serine + 4 L-Aspartate + 3 L-Asparagine + L-Arginine + 2 L-Phenylalanine + L-Lysine + L-Leucine + 2 L-Isoleucine  (cytoplasm)

8264. r_PAS_chr4_0674_subunit_degradation
   158 H2O + 158 ATP + PAS_chr4_0674_subunit → 158 H+ + 158 Phosphate + 4 L-Glutamine + 11 L-Glutamate + 158 ADP + 3 L-Methionine + 5 L-Serine + 6 L-Alanine + 12 L-Aspartate + 7 Glycine + 4 L-Asparagine + 9 L-Arginine + 6 L-Phenylalanine + 8 L-Lysine + 2 L-Tyrosine + 8 L-Threonine + 9 L-Leucine + 2 L-Histidine + 10 L-Valine + 6 L-Proline + 11 L-Isoleucine  (cytoplasm)

8265. r_PAS_chr4_0688_subunit_degradation
   418 H2O + 418 ATP + PAS_chr4_0688_subunit → 418 H+ + 418 Phosphate + 15 L-Glutamine + 19 L-Glutamate + 418 ADP + 11 L-Methionine + 15 L-Serine + 28 L-Alanine + 9 L-Aspartate + 28 Glycine + 10 L-Asparagine + 19 L-Arginine + L-Tryptophan + 8 L-Phenylalanine + 22 L-Lysine + 11 L-Tyrosine + 24 L-Threonine + 3 L-Cysteine + 34 L-Leucine + 4 L-Histidine + 26 L-Valine + 16 L-Proline + 20 L-Isoleucine  (cytoplasm)

8266. r_PAS_chr4_0691_subunit_degradation
   709 H2O + 709 ATP + PAS_chr4_0691_subunit → 709 H+ + 709 Phosphate + 26 L-Glutamine + 31 L-Glutamate + 709 ADP + 13 L-Methionine + 54 L-Serine + 17 L-Alanine + 38 L-Aspartate + 28 Glycine + 32 L-Asparagine + 19 L-Arginine + 7 L-Tryptophan + 33 L-Phenylalanine + 40 L-Lysine + 21 L-Tyrosine + 30 L-Threonine + 4 L-Cysteine + 46 L-Leucine + 17 L-Histidine + 24 L-Valine + 30 L-Proline + 37 L-Isoleucine  (cytoplasm)

8267. r_PAS_chr4_0692_SP_degradation
   27 H2O + 27 ATP + PAS_chr4_0692_sp → 27 H+ + 27 Phosphate + 27 ADP + 2 L-Methionine + 4 L-Serine + 2 L-Alanine + 2 Glycine + L-Tryptophan + L-Phenylalanine + 4 L-Leucine + 2 L-Valine + 3 L-Isoleucine  (cytoplasm)

8268. r_PAS_chr4_0697_subunit_degradation
   412 H2O + 412 ATP + PAS_chr4_0697_subunit → 412 H+ + 412 Phosphate + 14 L-Glutamine + 26 L-Glutamate + 412 ADP + 6 L-Methionine + 24 L-Serine + 16 L-Alanine + 20 L-Aspartate + 18 Glycine + 20 L-Asparagine + 7 L-Arginine + 4 L-Tryptophan + 12 L-Phenylalanine + 26 L-Lysine + 12 L-Tyrosine + 16 L-Threonine + 3 L-Cysteine + 32 L-Leucine + 9 L-Histidine + 17 L-Valine + 8 L-Proline + 28 L-Isoleucine  (cytoplasm)

8269. r_PAS_chr4_0705_subunit_degradation
   639 H2O + 639 ATP + PAS_chr4_0705_subunit → 639 H+ + 639 Phosphate + 20 L-Glutamine + 30 L-Glutamate + 639 ADP + 11 L-Methionine + 36 L-Serine + 21 L-Alanine + 35 L-Aspartate + 22 Glycine + 31 L-Asparagine + 24 L-Arginine + 2 L-Tryptophan + 17 L-Phenylalanine + 39 L-Lysine + 20 L-Tyrosine + 28 L-Threonine + 7 L-Cysteine + 52 L-Leucine + 8 L-Histidine + 29 L-Valine + 23 L-Proline + 38 L-Isoleucine  (cytoplasm)

8270. r_PAS_chr4_0712_SP_degradation
   27 H2O + 27 ATP + PAS_chr4_0712_sp → 27 H+ + 27 Phosphate + 2 L-Glutamate + 27 ADP + L-Methionine + L-Alanine + L-Aspartate + Glycine + L-Asparagine + L-Arginine + 2 L-Lysine + L-Threonine + 3 L-Leucine + L-Valine + 4 L-Proline + 2 L-Isoleucine  (cytoplasm)

8271. r_PAS_chr4_0732_SP_degradation
   27 H2O + 27 ATP + PAS_chr4_0732_sp → 27 H+ + 27 Phosphate + 3 L-Glutamine + 2 L-Glutamate + 27 ADP + L-Methionine + L-Aspartate + L-Asparagine + L-Arginine + L-Threonine + 2 L-Cysteine + 2 L-Leucine + 2 L-Histidine + 4 L-Valine + L-Isoleucine  (cytoplasm)

8272. r_PAS_chr4_0733_subunit_degradation
   828 H2O + 828 ATP + PAS_chr4_0733_subunit → 828 H+ + 828 Phosphate + 19 L-Glutamine + 40 L-Glutamate + 828 ADP + 19 L-Methionine + 39 L-Serine + 57 L-Alanine + 41 L-Aspartate + 60 Glycine + 20 L-Asparagine + 38 L-Arginine + 8 L-Tryptophan + 23 L-Phenylalanine + 29 L-Lysine + 19 L-Tyrosine + 43 L-Threonine + 14 L-Cysteine + 48 L-Leucine + 29 L-Histidine + 37 L-Valine + 21 L-Proline + 34 L-Isoleucine  (cytoplasm)

8273. r_PAS_chr4_0735_subunit_degradation
   260 H2O + 260 ATP + PAS_chr4_0735_subunit → 260 H+ + 260 Phosphate + 3 L-Glutamine + 20 L-Glutamate + 260 ADP + 5 L-Methionine + 11 L-Serine + 7 L-Alanine + 14 L-Aspartate + 12 Glycine + 8 L-Asparagine + 3 L-Arginine + 7 L-Tryptophan + 12 L-Phenylalanine + 17 L-Lysine + 5 L-Tyrosine + 10 L-Threonine + 2 L-Cysteine + 15 L-Leucine + 2 L-Histidine + 15 L-Valine + 13 L-Proline + 20 L-Isoleucine  (cytoplasm)

8274. r_PAS_chr4_0737_SP_degradation
   27 H2O + 27 ATP + PAS_chr4_0737_sp → 27 H+ + 27 Phosphate + 27 ADP + 2 L-Methionine + 3 L-Serine + L-Alanine + 2 L-Asparagine + L-Arginine + 3 L-Phenylalanine + 2 L-Lysine + L-Threonine + L-Leucine + L-Valine + 2 L-Proline + 2 L-Isoleucine  (cytoplasm)

8275. r_PAS_chr4_0744_subunit_degradation
   253 H2O + 253 ATP + PAS_chr4_0744_subunit → 253 H+ + 253 Phosphate + 5 L-Glutamine + 7 L-Glutamate + 253 ADP + 11 L-Methionine + 13 L-Serine + 8 L-Alanine + 11 L-Aspartate + 12 Glycine + 10 L-Asparagine + 12 L-Arginine + 3 L-Tryptophan + 12 L-Phenylalanine + 17 L-Lysine + 4 L-Tyrosine + 13 L-Threonine + 16 L-Leucine + 4 L-Histidine + 15 L-Valine + 10 L-Proline + 13 L-Isoleucine  (cytoplasm)

8276. r_PAS_chr4_0777_SP_degradation
   27 H2O + 27 ATP + PAS_chr4_0777_sp → 27 H+ + 27 Phosphate + 4 L-Glutamate + 27 ADP + 2 L-Methionine + 2 L-Serine + 2 L-Alanine + L-Aspartate + 3 L-Asparagine + 3 L-Arginine + L-Lysine + L-Threonine + L-Leucine + L-Valine  (cytoplasm)

8277. r_PAS_chr4_0788_subunit_degradation
   331 H2O + 331 ATP + PAS_chr4_0788_subunit → 331 H+ + 331 Phosphate + 16 L-Glutamine + 14 L-Glutamate + 331 ADP + 3 L-Methionine + 19 L-Serine + 13 L-Alanine + 14 L-Aspartate + 13 Glycine + 25 L-Asparagine + 7 L-Arginine + 6 L-Tryptophan + 17 L-Phenylalanine + 13 L-Lysine + 10 L-Tyrosine + 16 L-Threonine + 4 L-Cysteine + 25 L-Leucine + 6 L-Histidine + 15 L-Valine + 7 L-Proline + 13 L-Isoleucine  (cytoplasm)

8278. r_PAS_chr4_0795_subunit_degradation
   899 H2O + 899 ATP + PAS_chr4_0795_subunit → 899 H+ + 899 Phosphate + 16 L-Glutamine + 50 L-Glutamate + 899 ADP + 15 L-Methionine + 52 L-Serine + 58 L-Alanine + 36 L-Aspartate + 64 Glycine + 41 L-Asparagine + 25 L-Arginine + 10 L-Tryptophan + 20 L-Phenylalanine + 51 L-Lysine + 19 L-Tyrosine + 39 L-Threonine + 6 L-Cysteine + 55 L-Leucine + 9 L-Histidine + 50 L-Valine + 28 L-Proline + 49 L-Isoleucine  (cytoplasm)

8279. r_PAS_chr4_0806_SP_degradation
   27 H2O + 27 ATP + PAS_chr4_0806_sp → 27 H+ + 27 Phosphate + 27 ADP + L-Methionine + 2 L-Serine + 4 L-Alanine + 2 L-Aspartate + L-Phenylalanine + L-Tyrosine + L-Threonine + 5 L-Leucine + L-Valine + 3 L-Isoleucine  (cytoplasm)

8280. r_PAS_chr4_0819_subunit_degradation
   635 H2O + 635 ATP + PAS_chr4_0819_subunit → 635 H+ + 635 Phosphate + 16 L-Glutamine + 32 L-Glutamate + 635 ADP + 13 L-Methionine + 41 L-Serine + 39 L-Alanine + 24 L-Aspartate + 26 Glycine + 25 L-Asparagine + 31 L-Arginine + 3 L-Tryptophan + 16 L-Phenylalanine + 26 L-Lysine + 13 L-Tyrosine + 28 L-Threonine + 4 L-Cysteine + 52 L-Leucine + 7 L-Histidine + 34 L-Valine + 26 L-Proline + 34 L-Isoleucine  (cytoplasm)

8281. r_PAS_chr4_0821_subunit_degradation
   861 H2O + 861 ATP + PAS_chr4_0821_subunit → 861 H+ + 861 Phosphate + 15 L-Glutamine + 40 L-Glutamate + 861 ADP + 17 L-Methionine + 45 L-Serine + 43 L-Alanine + 43 L-Aspartate + 59 Glycine + 31 L-Asparagine + 33 L-Arginine + 9 L-Tryptophan + 28 L-Phenylalanine + 38 L-Lysine + 30 L-Tyrosine + 37 L-Threonine + 11 L-Cysteine + 49 L-Leucine + 23 L-Histidine + 36 L-Valine + 44 L-Proline + 33 L-Isoleucine  (cytoplasm)

8282. r_PAS_chr4_0830_SP_degradation
   27 H2O + 27 ATP + PAS_chr4_0830_sp → 27 H+ + 27 Phosphate + 27 ADP + L-Methionine + L-Serine + 4 L-Alanine + 5 Glycine + L-Asparagine + L-Lysine + 3 L-Leucine + 4 L-Valine + L-Isoleucine  (cytoplasm)

8283. r_PAS_chr4_0836_SP_degradation
   27 H2O + 27 ATP + PAS_chr4_0836_sp → 27 H+ + 27 Phosphate + 2 L-Glutamine + 2 L-Glutamate + 27 ADP + L-Methionine + 5 L-Serine + 2 L-Alanine + L-Aspartate + Glycine + L-Arginine + L-Tyrosine + 2 L-Threonine + L-Leucine + L-Valine + L-Isoleucine  (cytoplasm)

8284. r_PAS_chr4_0840_SP_degradation
   27 H2O + 27 ATP + PAS_chr4_0840_sp → 27 H+ + 27 Phosphate + L-Glutamine + 27 ADP + 2 L-Methionine + L-Phenylalanine + L-Lysine + 2 L-Tyrosine + L-Threonine + 6 L-Leucine + 3 L-Valine + L-Proline + 3 L-Isoleucine  (cytoplasm)

8285. r_PAS_chr4_0866_subunit_degradation
   536 H2O + 536 ATP + PAS_chr4_0866_subunit → 536 H+ + 536 Phosphate + 12 L-Glutamine + 17 L-Glutamate + 536 ADP + 3 L-Methionine + 38 L-Serine + 36 L-Alanine + 20 L-Aspartate + 19 Glycine + 12 L-Asparagine + 27 L-Arginine + 10 L-Tryptophan + 20 L-Phenylalanine + 17 L-Lysine + 15 L-Tyrosine + 23 L-Threonine + 7 L-Cysteine + 45 L-Leucine + 11 L-Histidine + 34 L-Valine + 20 L-Proline + 28 L-Isoleucine  (cytoplasm)

8286. r_PAS_chr4_0874_SP_degradation
   27 H2O + 27 ATP + PAS_chr4_0874_sp → 27 H+ + 27 Phosphate + 2 L-Glutamine + 27 ADP + L-Methionine + 3 L-Serine + 2 L-Asparagine + L-Arginine + 2 L-Phenylalanine + L-Tyrosine + L-Threonine + 3 L-Leucine + L-Valine + 4 L-Isoleucine  (cytoplasm)

8287. r_PAS_chr4_0877_SP_degradation
   27 H2O + 27 ATP + PAS_chr4_0877_sp → 27 H+ + 27 Phosphate + 2 L-Glutamine + 2 L-Glutamate + 27 ADP + 2 L-Methionine + 2 L-Serine + 2 L-Aspartate + 2 L-Asparagine + 2 L-Arginine + L-Tyrosine + 2 L-Threonine + 2 L-Proline + 2 L-Isoleucine  (cytoplasm)

8288. r_PAS_chr4_0892_subunit_degradation
   122 H2O + 122 ATP + PAS_chr4_0892_subunit → 122 H+ + 122 Phosphate + 6 L-Glutamine + 4 L-Glutamate + 122 ADP + 2 L-Methionine + 7 L-Serine + 9 L-Alanine + 8 L-Aspartate + 3 Glycine + 10 L-Asparagine + 4 L-Arginine + L-Tryptophan + 4 L-Phenylalanine + 8 L-Lysine + 3 L-Tyrosine + 3 L-Threonine + 12 L-Leucine + L-Histidine + 5 L-Valine + L-Proline + 4 L-Isoleucine  (cytoplasm)

8289. r_PAS_chr4_0906_subunit_degradation
   222 H2O + 222 ATP + PAS_chr4_0906_subunit → 222 H+ + 222 Phosphate + 3 L-Glutamine + 8 L-Glutamate + 222 ADP + 5 L-Methionine + 12 L-Serine + 7 L-Alanine + 10 L-Aspartate + 16 Glycine + 9 L-Asparagine + 6 L-Arginine + L-Tryptophan + 10 L-Phenylalanine + 10 L-Lysine + 7 L-Tyrosine + 9 L-Threonine + L-Cysteine + 15 L-Leucine + L-Histidine + 19 L-Valine + 10 L-Proline + 13 L-Isoleucine  (cytoplasm)

8290. r_PAS_chr4_0953_SP_degradation
   27 H2O + 27 ATP + PAS_chr4_0953_sp → 27 H+ + 27 Phosphate + L-Glutamine + 7 L-Glutamate + 27 ADP + L-Methionine + L-Serine + L-Alanine + L-Asparagine + 2 L-Phenylalanine + 2 L-Lysine + L-Threonine + L-Leucine + L-Histidine + 2 L-Valine  (cytoplasm)

8291. r_PAS_chr4_0960_subunit_degradation
   310 H2O + 310 ATP + PAS_chr4_0960_subunit → 310 H+ + 310 Phosphate + 9 L-Glutamine + 20 L-Glutamate + 310 ADP + 5 L-Methionine + 17 L-Serine + 14 L-Alanine + 18 L-Aspartate + 10 Glycine + 15 L-Asparagine + 12 L-Arginine + 3 L-Tryptophan + 8 L-Phenylalanine + 22 L-Lysine + 5 L-Tyrosine + 8 L-Threonine + L-Cysteine + 29 L-Leucine + L-Histidine + 17 L-Valine + 6 L-Proline + 20 L-Isoleucine  (cytoplasm)

8292. r_PAS_chr4_0994_SP_degradation
   27 H2O + 27 ATP + PAS_chr4_0994_sp → 27 H+ + 27 Phosphate + 27 ADP + L-Methionine + 3 L-Serine + L-Alanine + 5 Glycine + 2 L-Lysine + L-Tyrosine + L-Leucine + 5 L-Valine + 2 L-Isoleucine  (cytoplasm)

8293. sec_SRC_complex_formation
   PAS_chr2-1_0379_folding + PAS_chr2-1_0636_folding → sec_SRC_complex  (endoplasmic reticulum membrane)

8294. sec_SEC61C_complex_formation
   PAS_chr2-2_0210_folding + PAS_chr1-3_0202_folding + PAS_chr1-1_0023_folding → sec_SEC61C_complex  (endoplasmic reticulum membrane)

8295. sec_SSH1C_complex_formation
   PAS_chr2-2_0210_folding + PAS_chr1-1_0023_folding + PAS_chr1-4_0629_folding → sec_SSH1C_complex  (endoplasmic reticulum membrane)

8296. sec_SPC_complex_formation
   PAS_chr1-4_0187_folding + PAS_chr4_0874_folding + PAS_chr1-1_0491_folding + PAS_chr2-1_0589_folding → sec_SPC_complex  (endoplasmic reticulum membrane)

8297. sec_Get1_Get2_complex_formation
   PAS_chr4_0403_folding + PAS_chr3_0197_folding → sec_Get1_Get2_complex  (endoplasmic reticulum membrane)

8298. sec_Bst1p_complex_formation
   PAS_chr2-1_0699_folding → sec_Bst1p_complex  (endoplasmic reticulum membrane)

8299. sec_Per1p_complex_formation
   PAS_chr2-2_0114_folding → sec_Per1p_complex  (endoplasmic reticulum membrane)

8300. sec_Gup1p_complex_formation
   PAS_chr1-1_0069_folding → sec_Gup1p_complex  (endoplasmic reticulum membrane)

8301. sec_Cwh43p_Las21p_Mcd4p_complex_formation
   PAS_chr2-2_0076_folding + PAS_chr1-1_0123_folding + AT250_GQ_6805290_folding → sec_Cwh43p_Las21p_Mcd4p_complex  (endoplasmic reticulum membrane)

8302. sec_Ted1p_complex_formation
   PAS_chr3_0483_folding → sec_Ted1p_complex  (endoplasmic reticulum membrane)

8303. sec_OSTC_complex_formation
   PAS_chr1-4_0685_folding + PAS_chr2-1_0423_folding + PAS_chr1-3_0248_folding + PAS_chr2-2_0346_folding + PAS_chr3_0741_folding + PAS_chr3_1142_folding + PAS_chr4_0610_folding → sec_OSTC_complex  (endoplasmic reticulum membrane)

8304. sec_Cwh41p_complex_formation
   PAS_chr1-1_0215_folding → sec_Cwh41p_complex  (endoplasmic reticulum membrane)

8305. sec_Mns1p_complex_formation
   PAS_chr2-1_0753_folding → sec_Mns1p_complex  (endoplasmic reticulum membrane)

8306. sec_Kar2p_complex_formation
   PAS_chr2-1_0140_folding → sec_Kar2p_complex  (endoplasmic reticulum membrane)

8307. sec_Mnn2pA_complex_formation
   PAS_chr3_0370_folding → sec_Mnn2pA_complex  (Golgi membrane)

8308. AT250_GQ_6800866 folding into er (AT250_GQ_6800866_folding_er)
   AT250_GQ_6800866_peptide → AT250_GQ_6800866_folding  (endoplasmic reticulum)

8309. sec_Ypt1p_Uso1p_Bet3p_Bet5p_Trs20p_Trs23p_Trs31p_Trs33p_complex_formation
   PAS_chr3_1167_folding [vacuole] + PAS_chr4_0088_folding [cytoplasm] + PAS_chr1-3_0080_folding [Golgi] + PAS_chr2-2_0224_folding [endoplasmic reticulum] + AT250_GQ_6800866_folding [endoplasmic reticulum] + PAS_chr2-2_0180_folding [endoplasmic reticulum] + PAS_chr1-3_0091_folding [endoplasmic reticulum] + PAS_chr3_1098_folding [cytoplasm] → sec_Ypt1p_Uso1p_Bet3p_Bet5p_Trs20p_Trs23p_Trs31p_Trs33p_complex [Golgi membrane]

8310. AT250_GQ_6800866 Misfolding (AT250_GQ_6800866_misfold_er)
   AT250_GQ_6800866_folding → AT250_GQ_6800866_misfolding  (endoplasmic reticulum)

8311. AT250_GQ_6800866 Misfolding (AT250_GQ_6800866_degradation_misfolding_er)
   AT250_GQ_6800866_misfolding → AT250_GQ_6800866_subunit  (endoplasmic reticulum)

8312. AT250_GQ_6801396 folding into n (AT250_GQ_6801396_folding_n)
   AT250_GQ_6801396_peptide → AT250_GQ_6801396_folding  (nucleus)

8313. AT250_GQ_6801396 Misfolding (AT250_GQ_6801396_misfold_n)
   AT250_GQ_6801396_folding → AT250_GQ_6801396_misfolding  (nucleus)

8314. AT250_GQ_6801396 Misfolding (AT250_GQ_6801396_degradation_misfolding_n)
   AT250_GQ_6801396_misfolding → AT250_GQ_6801396_subunit  (nucleus)

8315. AT250_GQ_6804378 folding into erm (AT250_GQ_6804378_folding_erm)
   AT250_GQ_6804378_peptide → AT250_GQ_6804378_folding  (endoplasmic reticulum membrane)

8316. AT250_GQ_6804378 Misfolding (AT250_GQ_6804378_misfold_erm)
   AT250_GQ_6804378_folding → AT250_GQ_6804378_misfolding  (endoplasmic reticulum membrane)

8317. AT250_GQ_6804378 Misfolding (AT250_GQ_6804378_degradation_misfolding_erm)
   AT250_GQ_6804378_misfolding → AT250_GQ_6804378_subunit  (endoplasmic reticulum membrane)

8318. AT250_GQ_6805290_degradation_misfolding_c
   AT250_GQ_6805290_misfolding → AT250_GQ_6805290_subunit  (cytoplasm)

8319. r_AT250_GQ_6805290_subunit_degradation
   1067 H2O + 1067 ATP + AT250_GQ_6805290_subunit → 1067 H+ + 1067 Phosphate + 29 L-Glutamine + 32 L-Glutamate + 1067 ADP + 17 L-Methionine + 86 L-Serine + 37 L-Alanine + 39 L-Aspartate + 44 Glycine + 54 L-Asparagine + 18 L-Arginine + 13 L-Tryptophan + 66 L-Phenylalanine + 38 L-Lysine + 28 L-Tyrosine + 40 L-Threonine + 12 L-Cysteine + 119 L-Leucine + 21 L-Histidine + 49 L-Valine + 27 L-Proline + 53 L-Isoleucine  (cytoplasm)

8320. AT250 GQ 6805290 M8 GLNG Golgi N linked glycosylation I sec Och1p complex (AT250_GQ_6805290_GLNG_Golgi_N_linked_glycosylation_I_sec_Och1p_complex)
   8 GDP-D-mannose + AT250_GQ_6805290_M8 → 8 GDP + AT250_GQ_6805290_M8_GNG_G1  (Golgi)

8321. AT250 GQ 6805290 M8 GLNG Golgi N linked glycosylation II sec MPOLI complex (AT250_GQ_6805290_GLNG_Golgi_N_linked_glycosylation_II_sec_MPOLI_complex)
   14.4 GDP-D-mannose + AT250_GQ_6805290_M8_GNG_G1 → 14.4 GDP + AT250_GQ_6805290_M8_GNG_G2  (Golgi)

8322. AT250 GQ 6805290 M8 GLNG Golgi N linked glycosylation III sec MPoLII complex (AT250_GQ_6805290_GLNG_Golgi_N_linked_glycosylation_III_sec_MPoLII_complex)
   48 GDP-D-mannose + AT250_GQ_6805290_M8_GNG_G2 → 48 GDP + AT250_GQ_6805290_M8_GNG_G3  (Golgi)

8323. AT250 GQ 6805290 M8 GLNG Golgi N linked glycosylation II sec Mnn2pA complex (AT250_GQ_6805290_GLNG_Golgi_N_linked_glycosylation_II_sec_Mnn2pA_complex)
   1.6 GDP-D-mannose + AT250_GQ_6805290_M8_GNG_G3 → 1.6 GDP + AT250_GQ_6805290_M8_GNG_G4  (Golgi)

8324. AT250_GQ_6805290_M8_GNG_G4 Mature (AT250_GQ_6805290_Mature)
   AT250_GQ_6805290_M8_GNG_G4 → AT250_GQ_6805290_M8_GNG_G4_mature  (Golgi)

8325. AT250 GQ 6805290 M8 GLNG Golgi N linked glycosylation II sec Mnn2pB complex (AT250_GQ_6805290_GLNG_Golgi_N_linked_glycosylation_II_sec_Mnn2pB_complex)
   1.6 GDP-D-mannose + AT250_GQ_6805290_M8_GNG_G3 → 1.6 GDP + AT250_GQ_6805290_M8_GNG_G4  (Golgi)

8326. AT250 GQ 6805290 M8 GLNG Golgi N linked glycosylation II sec Mnn2pC complex (AT250_GQ_6805290_GLNG_Golgi_N_linked_glycosylation_II_sec_Mnn2pC_complex)
   1.6 GDP-D-mannose + AT250_GQ_6805290_M8_GNG_G3 → 1.6 GDP + AT250_GQ_6805290_M8_GNG_G4  (Golgi)

8327. PAS_FragB_0027_degradation_misfolding_c
   PAS_FragB_0027_misfolding → PAS_FragB_0027_subunit  (cytoplasm)

8328. r_PAS_FragB_0027_subunit_degradation
   1170 H2O + 1170 ATP + PAS_FragB_0027_subunit → 1170 H+ + 1170 Phosphate + 31 L-Glutamine + 76 L-Glutamate + 1170 ADP + 24 L-Methionine + 86 L-Serine + 40 L-Alanine + 64 L-Aspartate + 34 Glycine + 43 L-Asparagine + 32 L-Arginine + 7 L-Tryptophan + 38 L-Phenylalanine + 78 L-Lysine + 26 L-Tyrosine + 40 L-Threonine + 11 L-Cysteine + 111 L-Leucine + 11 L-Histidine + 56 L-Valine + 32 L-Proline + 61 L-Isoleucine  (cytoplasm)

8329. PAS FragB 0027 M8 GLNG Golgi N linked glycosylation I sec Och1p complex (PAS_FragB_0027_GLNG_Golgi_N_linked_glycosylation_I_sec_Och1p_complex)
   GDP-D-mannose + PAS_FragB_0027_M8 → GDP + PAS_FragB_0027_M8_GNG_G1  (Golgi)